# Citrate cycle (TCA cycle) - Microbacterium sp. PAMC22086
KEGG pathway mipp00020
Organism: Microbacterium sp. PAMC22086 (Prokaryotes > Bacteria > Actinomycetota > Microbacterium)
Genes are placed on KEGG's reference pathway by orthology. The organism may not use every step.
Only part of this genome's gene assignments is listed here.
Class: Metabolism > Carbohydrate metabolism

The citrate cycle (TCA cycle, Krebs cycle) is an important aerobic pathway for the final steps of the oxidation of carbohydrates and fatty acids. The cycle starts with acetyl-CoA, the activated form of acetate, derived from glycolysis and pyruvate oxidation for carbohydrates and from beta oxidation of fatty acids. The two-carbon acetyl group in acetyl-CoA is transferred to the four-carbon compound of oxaloacetate to form the six-carbon compound of citrate. In a series of reactions two carbons in citrate are oxidized to CO2 and the reaction pathway supplies NADH for use in the oxidative phosphorylation and other metabolic processes. The pathway also supplies important precursor metabolites including 2-oxoglutarate. At the end of the cycle the remaining four-carbon part is transformed back to oxaloacetate. According to the genome sequence data, many organisms seem to lack genes for the full cycle, but contain genes for specific segments.

## Reactions
* Enzyme N6-(dihydrolipoyl)lysine <=> Enzyme N6-(lipoyl)lysine. Enzyme N6-(dihydrolipoyl)lysine + NAD+ <=> Enzyme N6-(lipoyl)lysine + NADH + H+ (R07618, EC 1.8.1.4). Catalysed by dihydrolipoyl dehydrogenase: lpdA (KY497_12630), lpdA (KY497_14005).
* Succinyl-CoA <=> Succinate. ATP + Succinate + CoA <=> ADP + Orthophosphate + Succinyl-CoA (R00405, EC 6.2.1.5). Catalysed by succinyl-CoA synthetase alpha subunit: sucD (KY497_15795); succinyl-CoA synthetase beta subunit: sucC (KY497_15800).
